One subsystem of iCTH669 (jonathanrsr/ChE-411-Project), a genome-scale metabolic model of an organism or community that the file does not name: 3 reactions and 4 genes.
The model file names no subsystems; reactions are grouped by the subsystem or pathway that their identifiers have in BiGG, VMH, KEGG or MetaCyc, so a group may be only a fragment of its pathway.

1. isopentenyl-diphosphate:NAD(P)+ oxidoreductase, EC 1.17.7.4
   1 Hydroxy 2 methyl 2 butenyl 4 diphosphate c + 2 H plus c + NADPH_c => H2O_c + Isopentenyl diphosphate c + NADP_c  (cytosol)
   Genes: GenBank_hydroxymethylbutenyl_pyrophosphate_reductase_Clo1313_1510

2. Heptaprenyl pyrophosphate synthase, EC 2.5.1.30
   Farnesyldiphosphate_c + 4 Isopentenyl diphosphate c => 4 H plus c + all trans Heptaprenyl diphosphate c + 4 PPi_c  (cytosol)
   Genes: GenBank_Polyprenyl_synthetase_Clo1313_1673 or GenBank_Heptaprenyl_diphosphate_synthase_component_I_Clo1313_1674

3. 4-hydroxy-3-methylbut-2-en-1-yl-diphosphate:oxidized ferredoxin oxidoreductase, EC 1.17.7.1
   2 C methyl D erythritol2 4 cyclodiphosphate c + 2 Reducedferredoxin_c + H plus c => 2 Oxidizedferredoxin_c + 1 Hydroxy 2 methyl 2 butenyl 4 diphosphate c + H2O_c  (cytosol)
   Genes: GenBank_1__hydroxy__2__methyl__2__E__butenyl_4__diphosphate_synthase_Clo1313_1218

Genes: GenBank_hydroxymethylbutenyl_pyrophosphate_reductase_Clo1313_1510, GenBank_1__hydroxy__2__methyl__2__E__butenyl_4__diphosphate_synthase_Clo1313_1218, GenBank_Polyprenyl_synthetase_Clo1313_1673, GenBank_Heptaprenyl_diphosphate_synthase_component_I_Clo1313_1674

Subsystem: Terpenoid backbone biosynthesis